De Novo Triacylglycerol Biosynthesis TG(10:0/a-21:0/i-19:0) (SMP0108827, PW109870)

Organism: Bos taurus
Category: Metabolic
Propagated by homology from PW032932

Reactions:
1. NADH + Dihydroxyacetone phosphate + Hydrogen Ion => NAD + Glycerol 3-phosphate; catalysed by Glycerol-3-phosphate dehydrogenase [NAD(+)], cytoplasmic (GPD1)
2. Decanoyl-CoA + Glycerol 3-phosphate => Coenzyme A + LPA(10:0/0:0); catalysed by Dihydroxyacetone phosphate acyltransferase (GNPAT)
3. Transport: LPA(10:0/0:0) [Mitochondrial Outer Membrane] => LPA(10:0/0:0) [Endoplasmic Reticulum Membrane]
4. Anteisoheneicosanoyl-CoA + LPA(10:0/0:0) => Coenzyme A + PA(10:0/a-21:0); catalysed by 1-acyl-sn-glycerol-3-phosphate acyltransferase alpha (AGPAT1)
5. Water + PA(10:0/a-21:0) => DG(10:0/a-21:0/0:0) + Phosphate; catalysed by Lipin 1 (LPIN1)
6. Isononadecanoyl-CoA + DG(10:0/a-21:0/0:0) => Coenzyme A + TG(10:0/a-21:0/i-19:0); catalysed by Diacylglycerol O-acyltransferase 1 (DGAT1)

Linked pathways:
Glycolysis via Dihydroxyacetone phosphate

Proteins:
Glycerol-3-phosphate dehydrogenase [NAD(+)], cytoplasmic (GPD1, Q5EA88); Dihydroxyacetone phosphate acyltransferase (GNPAT, A4IF87); Lipin 1 (LPIN1, E1BPE8); Diacylglycerol O-acyltransferase 1 (DGAT1, Q8MK44); 1-acyl-sn-glycerol-3-phosphate acyltransferase alpha (AGPAT1, Q95JH2)

Metabolites:
Anteisoheneicosanoyl-CoA; Coenzyme A; DG(10:0/a-21:0/0:0); Decanoyl-CoA; Dihydroxyacetone phosphate; Glycerol 3-phosphate; Hydrogen Ion; Isononadecanoyl-CoA; LPA(10:0/0:0); NAD; NADH; PA(10:0/a-21:0); Phosphate; TG(10:0/a-21:0/i-19:0); Water

Description:
A triglyceride (TG, triacylglycerol, TAG, or triacylglyceride) is an ester derived from glycerol and three fatty acids. Triglycerides are the main constituents of body fat in humans and other animals, as well as vegetable fat. They are also present in the blood to enable the bidirectional transference of adipose fat and blood glucose from the liver, and are a major component of human skin oils (Wikipedia). De novo biosynthesis of triglycerides is also known as the phosphatidic acid pathway, and it is mainly associated with the liver and adipose tissue. All membrane-localized enzymes are coloured dark green in the image. First, dihydroxyacetone phosphate (or glycerone phosphate) from glycolysis is used by the cytosolic enzyme glycerol-3-phosphate dehydrogenase [NAD(+)] to synthesize sn-glycerol 3-phosphate. Second, the mitochondrial outer membrane enzyme glycerol-3-phosphate acyltransferase esterifies an acyl-group to the sn-1 position of sn-glycerol 3-phosphate to form 1-acyl-sn-glycerol 3-phosphate (lysophosphatidic acid or LPA). The next three steps are localized to the endoplasmic reticulum membrane. The enzyme 1-acyl-sn-glycerol-3-phosphate acyltransferase converts LPA into phosphatidic acid (1,2-diacyl-sn-glycerol 3-phosphate) by esterifying an acyl-group to the sn-2 position of the glycerol backbone. Next, magnesium-dependent phosphatidate phosphatase catalyzes the conversion of phosphatidic acid into diacylglycerol. Last, the enzyme diacylglycerol O-acyltransferase synthesizes triacylglycerol from diacylglycerol and a fatty acyl-CoA.

References:
PMID 8944226